Exchange/demand reaction in Enterococcus saccharolyticus DSM8903
Subsystem of AGORA2 Enterococcus saccharolyticus DSM8903, a genome-scale metabolic model of Enterococcus saccharolyticus DSM8903, version 2.01. It holds 132 reactions and 116 genes.

1. Demand for ATP, Cytosolic (DM_atp_c_)
   ATP + H2O → ADP + H+ + phosphate  (cytosol)

2. DNA replication (dreplication)
   → DNA replication  (cytosol)
   Genes: unknown gene and (g.1031.peg.1427 or g.1031.peg.950) and g.1031.peg.1763 and (g.1031.peg.85 or g.1031.peg.204) and g.1031.peg.2289 and (g.1031.peg.623 or g.1031.peg.1959) and g.1031.peg.1331 and g.1031.peg.1320 and g.1031.peg.789 and unknown gene and g.1031.peg.948 and (g.1031.peg.1831 or g.1031.peg.1748) and (g.1031.peg.872 or g.1031.peg.2732 or g.1031.peg.841) and g.1031.peg.2737 and unknown gene and g.1031.peg.488 and g.1031.peg.2112 and g.1031.peg.364 and (g.1031.peg.718 or g.1031.peg.607 or g.1031.peg.1391 or g.1031.peg.2194 or g.1031.peg.710 or g.1031.peg.2172 or g.1031.peg.1486 or g.1031.peg.721 or g.1031.peg.362) and g.1031.peg.2562 and g.1031.peg.13 and unknown genes

3. Protein biosynthesis (pbiosynthesis)
   → Protein biosynthesis  (cytosol)
   Genes: g.1031.peg.1307 and g.1031.peg.241 and g.1031.peg.865 and g.1031.peg.1178 and g.1031.peg.1493 and g.1031.peg.1681 and unknown gene and g.1031.peg.371 and g.1031.peg.1622 and g.1031.peg.1192 and g.1031.peg.897 and g.1031.peg.1741 and g.1031.peg.1725 and g.1031.peg.915 and g.1031.peg.1690 and g.1031.peg.313 and g.1031.peg.1827 and g.1031.peg.413 and g.1031.peg.2577 and g.1031.peg.1315 and g.1031.peg.2394 and g.1031.peg.1246 and g.1031.peg.2722 and g.1031.peg.1379 and unknown gene and g.1031.peg.1204 and g.1031.peg.1891 and g.1031.peg.290 and g.1031.peg.221 and g.1031.peg.774 and (g.1031.peg.2291 or g.1031.peg.1282) and g.1031.peg.1802 and g.1031.peg.1229 and g.1031.peg.70 and g.1031.peg.1428 and g.1031.peg.1079 and g.1031.peg.1667 and g.1031.peg.1554 and g.1031.peg.302 and g.1031.peg.821 and g.1031.peg.1518 and g.1031.peg.254 and g.1031.peg.1842 and g.1031.peg.34 and g.1031.peg.1266 and g.1031.peg.1349 and g.1031.peg.1962 and g.1031.peg.1374 and g.1031.peg.1636 and g.1031.peg.1707 and g.1031.peg.1131 and unknown genes and g.1031.peg.445 and g.1031.peg.827 and g.1031.peg.1289 and g.1031.peg.1606 and g.1031.peg.1456 and g.1031.peg.2685 and g.1031.peg.590 and g.1031.peg.1964 and g.1031.peg.1460 and g.1031.peg.1547 and g.1031.peg.1195 and g.1031.peg.1429 and g.1031.peg.1515 and g.1031.peg.890 and g.1031.peg.1826 and g.1031.peg.1963 and g.1031.peg.1849 and g.1031.peg.2383 and g.1031.peg.1820 and g.1031.peg.212 and g.1031.peg.418 and unknown gene and g.1031.peg.1286 and g.1031.peg.1471

4. RNA transcription (rtranscription)
   → RNA transcription  (cytosol)
   Genes: g.1031.peg.1771 and g.1031.peg.2238 and g.1031.peg.1189 and unknown gene and g.1031.peg.51 and g.1031.peg.132 and g.1031.peg.27 and unknown gene and g.1031.peg.1173 and g.1031.peg.1828 and g.1031.peg.631 and g.1031.peg.1888 and g.1031.peg.852

Boundary reactions, cytosol, leaves the system: Biotin; L-homocysteine; teichuronic acid (GlcA + GalNac, 45 repeating unit).

Boundary reactions, cytosol, both ways: 4,5-dihydroxy-2,3-pentanedione; Produced biomass; Peptidoglycan polymer (n-1 subunits).

Boundary reactions, extracellular space, both ways: 1,2-Diacyl-sn-glycerol (dioctadecanoyl, n-C18:0); (S)-propane-1,2-diol; meso-2,6-Diaminoheptanedioate; 4-hydroxybenzoate; Tyr-194 of apo-glycogenin protein (primer for glycogen synthesis); Acetate; N-acetyl-D-glucosamine; Adenosylcobalamin; L-alanine; L-alanyl-L-aspartate; L-alanyl-L-glutamine; L-alanyl-L-glutamate; L-alanylglycine; L-alanyl-L-histidine; L-alanyl-L-leucine; L-alanyl-L-threonine; L-arabinose; Arabinotriose; Arbutin; L-arginine; L-asparagine; L-aspartate; Biotin; benzoate; Benzamide; calcium(2+); Cob(I)alamin; Cob(II)alamin; cellobiose; Cellulose, chain length 500 glc_D assumed, DOI: 10.1002/anie.200460587; L-cysteinylglycine; Chloride; Carbon dioxide; Co2+; Cu2+; 2-deoxy-D-ribose; Ethanolamine; Fe2+; Fe3+; Folate; D-Fructose; D-Galactose; galactitol; D-Galacturonate; D-Glucosamine; D-glucose; L-glutamine; Glycine; Glycyl-L-asparagine; Glycyl-L-aspartate; Gly-Cys; Glycyl-L-glutamine; Glycyl-L-glutamate; glycogen, structure 2 (glycogenin-1,6-{7[1,4-Glc], 4[1,4-Glc]}); glycogen, structure 4 (glycogenin-1,6-{2[1,4-Glc], [1,4-Glc]}); glycogen, structure 5 (glycogenin-2[1,4-Glc]); Glycylleucine; Glycyl-L-methionine; Glycylphenylalanine; Glycylproline; Glycyl-L-tyrosine; Reduced glutathione; Guanine; proton; Water; Hypoxanthine; L-isoleucine; Chicory inulin; potassium; Kestose (2 fru, 1 glc inulin-type fructo-oligosaccharide); Kestopentaose (4 fru, 1 glc inulin-type fructo-oligosaccharide); Kestotetraose (3 fru, 1 glc inulin-type fructo-oligosaccharide); L-lactate; Lactose; L-leucine; Maltose; Maltohexaose; maltotriose; D-Mannose; mannotriose (beta-1,4); Melibiose; methanol; D-Methionine; L-methionine; L-methionyl-L-alanine; L-Methionine Sulfoxide; magnesium; Mn2+; D-Mannitol; Menaquinone 7; Nicotinate; Ammonium; O2; pectins; L-phenylalanine; Protoheme; hydrogenphosphate; Diphosphate; pullulan (n=1200 repeat units, alpha-1,4 and alph-1,6 bounds); Pyridoxamine; Pyridoxal; Pyridoxine; Raffinose; D-ribose; Riboflavin; L-Rhamnose; Salicin; D-glucitol; sulfate; Spermidine; starch, structure 1 (1,6-{7[1,4-Glc], 4[1,4-Glc]}); starch, structure 2 (1,6-{2[1,4-Glc], [1,4-Glc]}); Stachyose; Succinate; Sucrose; Thiamin; Trehalose; uracil; L-valine; aldehydo-D-xylose; Oat spelt xylan; Zinc.